One subsystem of AGORA2 Turicibacter sanguinis PC909, a genome-scale metabolic model of Turicibacter sanguinis PC909, version 2.01: 5 reactions and 8 genes.

- D-Fructose 1-phosphate ⇌ Dihydroxyacetone phosphate + D-Glyceraldehyde in the cytosol. D-Fructose 1-Phosphate D-Glyceraldehyde-3-Phosphate-Lyase (EC 4.1.2.13), encoded by CUW_RS08295.
- ATP + D-Fructose → ADP + D-Fructose 6-phosphate + proton in the cytosol. Hexokinase (D-Fructose:ATP) (EC 2.7.1.1, 2.7.1.4), encoded by CUW_RS09265.
- D-Mannose 6-phosphate ⇌ D-Fructose 6-phosphate in the cytosol. Mannose-6-Phosphate Isomerase (EC 5.3.1.8), encoded by CUW_RS07545 or CUW_RS03450.
- Water + mannotriose (beta-1,4) ⇌ D-Galactose + Melibiose in the cytosol. Alpha-galactosidase (EC 3.2.1.22), encoded by CUW_RS06100 or CUW_RS06105 or CUW_RS02310.
- D-Mannose 1-phosphate ⇌ D-Mannose 6-phosphate in the cytosol. Phosphomannomutase (EC 5.4.2.8), encoded by CUW_RS00525.

Genes: CUW_RS08295, CUW_RS09265, CUW_RS07545, CUW_RS03450, CUW_RS06100, CUW_RS06105, CUW_RS02310, CUW_RS00525

Subsystem: Fructose and mannose metabolism